Fatty acid biosynthesis - Francisella philomiragia subsp. philomiragia ATCC 25015 O#319L
KEGG pathway fpt00061
Organism: Francisella philomiragia subsp. philomiragia ATCC 25015 O#319L (Prokaryotes > Bacteria > other Gammaproteobacteria > Francisella)
Derived from the reference map by orthology, which does not show that the pathway is active here.
Class: Metabolism > Lipid metabolism

Fatty acid biosynthesis, elongation (module M00083, complete in this genome):
1) Acetyl-[acyl-carrier protein] + Malonyl-[acyl-carrier protein] => Acetoacetyl-[acp]. Acetyl-[acyl-carrier protein] + Malonyl-[acyl-carrier protein] <=> Acetoacetyl-[acp] + CO2 + Acyl-carrier protein (R04355, EC 2.3.1.179, 2.3.1.41). Catalysed by 3-oxoacyl-[acyl-carrier-protein] synthase I: BZ13_937; 3-oxoacyl-[acyl-carrier-protein] synthase II: fabF (BZ13_651), BZ13_934.
2) Acetoacetyl-[acp] <=> (3R)-3-Hydroxybutanoyl-[acyl-carrier protein]. (3R)-3-Hydroxybutanoyl-[acyl-carrier protein] + NADP+ <=> Acetoacetyl-[acp] + NADPH + H+ (R04533, EC 1.1.1.100). Catalysed by 3-oxoacyl-[acyl-carrier protein] reductase: fabG (BZ13_649), BZ13_935.
3) (3R)-3-Hydroxybutanoyl-[acyl-carrier protein] <=> But-2-enoyl-[acyl-carrier protein]. (3R)-3-Hydroxybutanoyl-[acyl-carrier protein] <=> But-2-enoyl-[acyl-carrier protein] + H2O (R04428, EC 4.2.1.59). Catalysed by 3-hydroxyacyl-[acyl-carrier-protein] dehydratase: fabZ (BZ13_807).
4) But-2-enoyl-[acyl-carrier protein] <=> Butyryl-[acp]. Butyryl-[acp] + NAD+ <=> But-2-enoyl-[acyl-carrier protein] + NADH + H+ (R04429, EC 1.3.1.9). Catalysed by enoyl-[acyl-carrier protein] reductase I: fabI (BZ13_523). Alternatively: Butyryl-[acp] + NADP+ <=> But-2-enoyl-[acyl-carrier protein] + NADPH + H+ (R04430, EC 1.3.1.10). Catalysed by enoyl-[acyl-carrier protein] reductase I: fabI.
5) Butyryl-[acp] + Malonyl-[acyl-carrier protein] => 3-Oxohexanoyl-[acp]. Butyryl-[acp] + Malonyl-[acyl-carrier protein] <=> 3-Oxohexanoyl-[acp] + CO2 + Acyl-carrier protein (R04952, EC 2.3.1.179, 2.3.1.41). Catalysed by 3-oxoacyl-[acyl-carrier-protein] synthase I: BZ13_937; 3-oxoacyl-[acyl-carrier-protein] synthase II: fabF, BZ13_934.
6) 3-Oxohexanoyl-[acp] <=> (3R)-3-Hydroxyhexanoyl-[acyl-carrier protein]. (3R)-3-Hydroxyhexanoyl-[acyl-carrier protein] + NADP+ <=> 3-Oxohexanoyl-[acp] + NADPH + H+ (R04953, EC 1.1.1.100). Catalysed by 3-oxoacyl-[acyl-carrier protein] reductase: fabG, BZ13_935.
7) (3R)-3-Hydroxyhexanoyl-[acyl-carrier protein] <=> trans-Hex-2-enoyl-[acp]. (3R)-3-Hydroxyhexanoyl-[acyl-carrier protein] <=> trans-Hex-2-enoyl-[acp] + H2O (R04954, EC 4.2.1.59). Catalysed by 3-hydroxyacyl-[acyl-carrier-protein] dehydratase: fabZ.
8) trans-Hex-2-enoyl-[acp] <=> Hexanoyl-[acp]. Hexanoyl-[acp] + NAD+ <=> trans-Hex-2-enoyl-[acp] + NADH + H+ (R04955, EC 1.3.1.9). Catalysed by enoyl-[acyl-carrier protein] reductase I: fabI. Alternatively: Hexanoyl-[acp] + NADP+ <=> trans-Hex-2-enoyl-[acp] + NADPH + H+ (R04956, EC 1.3.1.10). Catalysed by enoyl-[acyl-carrier protein] reductase I: fabI.
9) Hexanoyl-[acp] + Malonyl-[acyl-carrier protein] => 3-Oxooctanoyl-[acp]. Hexanoyl-[acp] + Malonyl-[acyl-carrier protein] <=> 3-Oxooctanoyl-[acp] + CO2 + Acyl-carrier protein (R04957, EC 2.3.1.179, 2.3.1.41). Catalysed by 3-oxoacyl-[acyl-carrier-protein] synthase I: BZ13_937; 3-oxoacyl-[acyl-carrier-protein] synthase II: fabF, BZ13_934.
10) 3-Oxooctanoyl-[acp] <=> (3R)-3-Hydroxyoctanoyl-[acyl-carrier protein]. (3R)-3-Hydroxyoctanoyl-[acyl-carrier protein] + NADP+ <=> 3-Oxooctanoyl-[acp] + NADPH + H+ (R04536, EC 1.1.1.100). Catalysed by 3-oxoacyl-[acyl-carrier protein] reductase: fabG, BZ13_935.
11) (3R)-3-Hydroxyoctanoyl-[acyl-carrier protein] <=> trans-Oct-2-enoyl-[acp]. (3R)-3-Hydroxyoctanoyl-[acyl-carrier protein] <=> trans-Oct-2-enoyl-[acp] + H2O (R04537, EC 4.2.1.59). Catalysed by 3-hydroxyacyl-[acyl-carrier-protein] dehydratase: fabZ.
12) trans-Oct-2-enoyl-[acp] <=> Octanoyl-[acp]. Octanoyl-[acp] + NAD+ <=> trans-Oct-2-enoyl-[acp] + NADH + H+ (R04958, EC 1.3.1.9). Catalysed by enoyl-[acyl-carrier protein] reductase I: fabI. Alternatively: Octanoyl-[acp] + NADP+ <=> trans-Oct-2-enoyl-[acp] + NADPH + H+ (R04959, EC 1.3.1.10). Catalysed by enoyl-[acyl-carrier protein] reductase I: fabI.
13) Octanoyl-[acp] + Malonyl-[acyl-carrier protein] => 3-Oxodecanoyl-[acp]. Octanoyl-[acp] + Malonyl-[acyl-carrier protein] <=> 3-Oxodecanoyl-[acp] + CO2 + Acyl-carrier protein (R04960, EC 2.3.1.179, 2.3.1.41). Catalysed by 3-oxoacyl-[acyl-carrier-protein] synthase I: BZ13_937; 3-oxoacyl-[acyl-carrier-protein] synthase II: fabF, BZ13_934.
14) 3-Oxodecanoyl-[acp] <=> (3R)-3-Hydroxydecanoyl-[acyl-carrier protein]. (3R)-3-Hydroxydecanoyl-[acyl-carrier protein] + NADP+ <=> 3-Oxodecanoyl-[acp] + NADPH (R04534, EC 1.1.1.100). Catalysed by 3-oxoacyl-[acyl-carrier protein] reductase: fabG, BZ13_935.
15) (3R)-3-Hydroxydecanoyl-[acyl-carrier protein] <=> trans-Dec-2-enoyl-[acp]. (3R)-3-Hydroxydecanoyl-[acyl-carrier protein] <=> trans-Dec-2-enoyl-[acp] + H2O (R04535, EC 4.2.1.59). Catalysed by 3-hydroxyacyl-[acyl-carrier-protein] dehydratase: fabZ.
16) trans-Dec-2-enoyl-[acp] <=> Decanoyl-[acp]. Decanoyl-[acp] + NAD+ <=> trans-Dec-2-enoyl-[acp] + NADH + H+ (R04961, EC 1.3.1.9). Catalysed by enoyl-[acyl-carrier protein] reductase I: fabI. Alternatively: Decanoyl-[acp] + NADP+ <=> trans-Dec-2-enoyl-[acp] + NADPH + H+ (R04962, EC 1.3.1.10). Catalysed by enoyl-[acyl-carrier protein] reductase I: fabI.
17) Decanoyl-[acp] + Malonyl-[acyl-carrier protein] => 3-Oxododecanoyl-[acp]. Decanoyl-[acp] + Malonyl-[acyl-carrier protein] <=> 3-Oxododecanoyl-[acp] + CO2 + Acyl-carrier protein (R04963, EC 2.3.1.179, 2.3.1.41). Catalysed by 3-oxoacyl-[acyl-carrier-protein] synthase I: BZ13_937; 3-oxoacyl-[acyl-carrier-protein] synthase II: fabF, BZ13_934.
18) 3-Oxododecanoyl-[acp] <=> (3R)-3-Hydroxydodecanoyl-[acyl-carrier protein]. (3R)-3-Hydroxydodecanoyl-[acyl-carrier protein] + NADP+ <=> 3-Oxododecanoyl-[acp] + NADPH + H+ (R04964, EC 1.1.1.100). Catalysed by 3-oxoacyl-[acyl-carrier protein] reductase: fabG, BZ13_935.
19) (3R)-3-Hydroxydodecanoyl-[acyl-carrier protein] <=> trans-Dodec-2-enoyl-[acp]. (3R)-3-Hydroxydodecanoyl-[acyl-carrier protein] <=> trans-Dodec-2-enoyl-[acp] + H2O (R04965, EC 4.2.1.59). Catalysed by 3-hydroxyacyl-[acyl-carrier-protein] dehydratase: fabZ.
20) trans-Dodec-2-enoyl-[acp] <=> Dodecanoyl-[acyl-carrier protein]. Dodecanoyl-[acyl-carrier protein] + NAD+ <=> trans-Dodec-2-enoyl-[acp] + NADH + H+ (R04724, EC 1.3.1.9). Catalysed by enoyl-[acyl-carrier protein] reductase I: fabI. Alternatively: Dodecanoyl-[acyl-carrier protein] + NADP+ <=> trans-Dodec-2-enoyl-[acp] + NADPH + H+ (R04725, EC 1.3.1.10). Catalysed by enoyl-[acyl-carrier protein] reductase I: fabI.
21) Dodecanoyl-[acyl-carrier protein] + Malonyl-[acyl-carrier protein] => 3-Oxotetradecanoyl-[acp]. Dodecanoyl-[acyl-carrier protein] + Malonyl-[acyl-carrier protein] <=> 3-Oxotetradecanoyl-[acp] + CO2 + Acyl-carrier protein (R04726, EC 2.3.1.179, 2.3.1.41). Catalysed by 3-oxoacyl-[acyl-carrier-protein] synthase I: BZ13_937; 3-oxoacyl-[acyl-carrier-protein] synthase II: fabF, BZ13_934.
22) 3-Oxotetradecanoyl-[acp] <=> (3R)-3-Hydroxytetradecanoyl-[acyl-carrier protein]. (3R)-3-Hydroxytetradecanoyl-[acyl-carrier protein] + NADP+ <=> 3-Oxotetradecanoyl-[acp] + NADPH + H+ (R04566, EC 1.1.1.100). Catalysed by 3-oxoacyl-[acyl-carrier protein] reductase: fabG, BZ13_935.
23) (3R)-3-Hydroxytetradecanoyl-[acyl-carrier protein] <=> trans-Tetradec-2-enoyl-[acp]. (3R)-3-Hydroxytetradecanoyl-[acyl-carrier protein] <=> trans-Tetradec-2-enoyl-[acp] + H2O (R04568, EC 4.2.1.59). Catalysed by 3-hydroxyacyl-[acyl-carrier-protein] dehydratase: fabZ.
24) trans-Tetradec-2-enoyl-[acp] <=> Tetradecanoyl-[acp]. Tetradecanoyl-[acp] + NAD+ <=> trans-Tetradec-2-enoyl-[acp] + NADH + H+ (R04966, EC 1.3.1.9). Catalysed by enoyl-[acyl-carrier protein] reductase I: fabI. Alternatively: Tetradecanoyl-[acp] + NADP+ <=> trans-Tetradec-2-enoyl-[acp] + NADPH + H+ (R04967, EC 1.3.1.10). Catalysed by enoyl-[acyl-carrier protein] reductase I: fabI.
25) Tetradecanoyl-[acp] + Malonyl-[acyl-carrier protein] => 3-Oxohexadecanoyl-[acp]. Tetradecanoyl-[acp] + Malonyl-[acyl-carrier protein] <=> 3-Oxohexadecanoyl-[acp] + CO2 + Acyl-carrier protein (R04968, EC 2.3.1.179, 2.3.1.41). Catalysed by 3-oxoacyl-[acyl-carrier-protein] synthase I: BZ13_937; 3-oxoacyl-[acyl-carrier-protein] synthase II: fabF, BZ13_934.
26) 3-Oxohexadecanoyl-[acp] <=> (3R)-3-Hydroxypalmitoyl-[acyl-carrier protein]. (3R)-3-Hydroxypalmitoyl-[acyl-carrier protein] + NADP+ <=> 3-Oxohexadecanoyl-[acp] + NADPH + H+ (R04543, EC 1.1.1.100). Catalysed by 3-oxoacyl-[acyl-carrier protein] reductase: fabG, BZ13_935.
27) (3R)-3-Hydroxypalmitoyl-[acyl-carrier protein] <=> trans-Hexadec-2-enoyl-[acp]. (3R)-3-Hydroxypalmitoyl-[acyl-carrier protein] <=> trans-Hexadec-2-enoyl-[acp] + H2O (R04544, EC 4.2.1.59). Catalysed by 3-hydroxyacyl-[acyl-carrier-protein] dehydratase: fabZ.
28) trans-Hexadec-2-enoyl-[acp] <=> Hexadecanoyl-[acp]. Hexadecanoyl-[acp] + NAD+ <=> trans-Hexadec-2-enoyl-[acp] + NADH + H+ (R04969, EC 1.3.1.9). Catalysed by enoyl-[acyl-carrier protein] reductase I: fabI. Alternatively: Hexadecanoyl-[acp] + NADP+ <=> trans-Hexadec-2-enoyl-[acp] + NADPH + H+ (R04970, EC 1.3.1.10). Catalysed by enoyl-[acyl-carrier protein] reductase I: fabI.

Fatty acid biosynthesis, initiation (module M00082, complete in this genome):
1) Acetyl-CoA <=> Malonyl-CoA. ATP + Acetyl-CoA + HCO3- <=> ADP + Orthophosphate + Malonyl-CoA (R00742, EC 6.4.1.2). Catalysed by acetyl-CoA carboxylase, biotin carboxylase subunit: accC (BZ13_1798); acetyl-CoA carboxylase carboxyl transferase subunit alpha: accA (BZ13_892); acetyl-CoA carboxylase carboxyl transferase subunit beta: accD (BZ13_1480); acetyl-CoA carboxylase biotin carboxyl carrier protein: accB (BZ13_1797).
2) Malonyl-CoA => Malonyl-[acyl-carrier protein]. Malonyl-CoA + Acyl-carrier protein <=> CoA + Malonyl-[acyl-carrier protein] (R01626, EC 2.3.1.39). Catalysed by [acyl-carrier-protein] S-malonyltransferase: fabD (BZ13_648).
3) From the substrate of step 1: Acetyl-CoA => Acetyl-[acyl-carrier protein]. Reaction R01624. No gene is listed for this step.
4) Acetyl-[acyl-carrier protein] + Malonyl-[acyl-carrier protein] => Acetoacetyl-[acp]. Reaction R04355 (BZ13_937, fabF, BZ13_934), as in step 1 of module M00083.
* Alternative to steps 3-4: Acetyl-CoA + Malonyl-[acyl-carrier protein] => Acetoacetyl-[acp]. Acetyl-CoA + Malonyl-[acyl-carrier protein] <=> Acetoacetyl-[acp] + CoA + CO2 (R10707, EC 2.3.1.180). Catalysed by 3-oxoacyl-[acyl-carrier-protein] synthase III: fabH (BZ13_647).

Further reactions:
* Hexadecanoic acid => Palmitoyl-CoA. ATP + Hexadecanoic acid + CoA <=> AMP + Palmitoyl-CoA + Diphosphate (R01280, EC 6.2.1.3). Catalysed by long-chain-fatty-acid---CoA ligase: BZ13_579, BZ13_765.
* Acyl-[acyl-carrier protein] + Malonyl-[acyl-carrier protein] => 3-Oxoacyl-[acyl-carrier protein]. Acyl-[acyl-carrier protein] + Malonyl-[acyl-carrier protein] <=> 3-Oxoacyl-[acyl-carrier protein] + CO2 + Acyl-carrier protein (R02768, EC 2.3.1.179, 2.3.1.41). Catalysed by 3-oxoacyl-[acyl-carrier-protein] synthase I: BZ13_937; 3-oxoacyl-[acyl-carrier-protein] synthase II: fabF, BZ13_934.
* 3-Oxoacyl-[acyl-carrier protein] <=> (3R)-3-Hydroxyacyl-[acyl-carrier protein]. (3R)-3-Hydroxyacyl-[acyl-carrier protein] + NADP+ <=> 3-Oxoacyl-[acyl-carrier protein] + NADPH + H+ (R02767, EC 1.1.1.100). Catalysed by 3-oxoacyl-[acyl-carrier protein] reductase: fabG, BZ13_935.
* (3R)-3-Hydroxyacyl-[acyl-carrier protein] <=> trans-2,3-Dehydroacyl-[acyl-carrier protein]. (3R)-3-Hydroxyacyl-[acyl-carrier protein] <=> trans-2,3-Dehydroacyl-[acyl-carrier protein] + H2O (R10208, EC 4.2.1.59). Catalysed by 3-hydroxyacyl-[acyl-carrier-protein] dehydratase: fabZ.
* trans-2,3-Dehydroacyl-[acyl-carrier protein] <=> Acyl-[acyl-carrier protein]. Acyl-[acyl-carrier protein] + NAD+ <=> trans-2,3-Dehydroacyl-[acyl-carrier protein] + NADH + H+ (R01403, EC 1.3.1.9). Catalysed by enoyl-[acyl-carrier protein] reductase I: fabI.
* trans-2,3-Dehydroacyl-[acyl-carrier protein] <=> Acyl-[acyl-carrier protein]. Acyl-[acyl-carrier protein] + NADP+ <=> trans-2,3-Dehydroacyl-[acyl-carrier protein] + NADPH + H+ (R01404, EC 1.3.1.10). Catalysed by enoyl-[acyl-carrier protein] reductase I: fabI.
* Hexadecanoyl-[acp] + Malonyl-[acyl-carrier protein] => 3-Oxostearoyl-[acp]. Hexadecanoyl-[acp] + Malonyl-[acyl-carrier protein] <=> 3-Oxostearoyl-[acp] + Acyl-carrier protein + CO2 (R07762, EC 2.3.1.179, 2.3.1.41). Catalysed by 3-oxoacyl-[acyl-carrier-protein] synthase I: BZ13_937; 3-oxoacyl-[acyl-carrier-protein] synthase II: fabF, BZ13_934.
* 3-Oxostearoyl-[acp] <=> (3R)-3-Hydroxyoctadecanoyl-[acyl-carrier protein]. 3-Oxostearoyl-[acp] + NADPH + H+ <=> (3R)-3-Hydroxyoctadecanoyl-[acyl-carrier protein] + NADP+ (R07763, EC 1.1.1.100). Catalysed by 3-oxoacyl-[acyl-carrier protein] reductase: fabG, BZ13_935.
* (3R)-3-Hydroxyoctadecanoyl-[acyl-carrier protein] <=> (2E)-Octadecenoyl-[acp]. (3R)-3-Hydroxyoctadecanoyl-[acyl-carrier protein] <=> (2E)-Octadecenoyl-[acp] + H2O (R07764, EC 2.3.1.-, 4.2.1.-). Catalysed by 3-hydroxyacyl-[acyl-carrier-protein] dehydratase: fabZ.
* (2E)-Octadecenoyl-[acp] <=> Octadecanoyl-[acyl-carrier protein]. (2E)-Octadecenoyl-[acp] + NADH + H+ <=> Octadecanoyl-[acyl-carrier protein] + NAD+ (R07765, EC 1.3.1.9). Catalysed by enoyl-[acyl-carrier protein] reductase I: fabI.
* Long-chain fatty acid => Long-chain acyl-CoA. ATP + Long-chain fatty acid + CoA <=> AMP + Diphosphate + Long-chain acyl-CoA (R00390, EC 6.2.1.3). Catalysed by long-chain-fatty-acid---CoA ligase: BZ13_579, BZ13_765.

Other genes on the map:
* acpP (BZ13_650): acyl carrier protein [K02078]
* BZ13_940: phosphopantetheine attachment site family protein [K02078]
* BZ13_941: phosphopantetheine attachment site family protein [K02078]

Modules complete in this genome:
* beta-Oxidation, acyl-CoA synthesis (M00086)
* Fatty acid biosynthesis, initiation (M00082)
* Fatty acid biosynthesis, elongation (M00083)
